Path2Models BMID000000140297: Folate biosynthesis
Organism: Oligotropha carboxidovorans (strain ATCC 49405 / DSM 1227 / OM5)
28 reactions and 24 genes.
The model assigns no subsystems; reactions are grouped by the KEGG pathway of their KEGG reaction, so a group may be only a fragment of its pathway. Arrows are two-way because the pipeline did not curate directions.

1. dihydrofolate:NAD+ oxidoreductase (MNXR14999_i), EC 1.5.1.3
   H(+) + NADH(2-) + folate ⇌ dihydrofolate(2-) + NAD(+)  (intracellular)
   Genes: OCAR_5277

2. 5,6,7,8-tetrahydrofolate:NAD+ oxidoreductase (MNXR14705_i), EC 1.5.1.3
   H(+) + NADH(2-) + dihydrofolate(2-) ⇌ (6S)-5,6,7,8-tetrahydrofolate + NAD(+)  (intracellular)
   Genes: OCAR_5277

3. 5,6,7,8-tetrahydrofolate:NAD+ oxidoreductase (MNXR14706_i), EC 1.5.1.3
   2 H(+) + 2 NADH(2-) + folate ⇌ (6S)-5,6,7,8-tetrahydrofolate + 2 NAD(+)  (intracellular)
   Genes: OCAR_5277

4. 5,6,7,8-tetrahydrofolate:NADP+ oxidoreductase (MNXR1561_i), EC 1.5.1.3
   H(+) + dihydrofolate(2-) + NADPH ⇌ NADP(+) + (6S)-5,6,7,8-tetrahydrofolate  (intracellular)
   Genes: OCAR_5277 or MetaCyc_GJPZ_2695_MONOMER

5. dihydrofolate:NADP+ oxidoreductase (MNXR2269_i), EC 1.5.1.3
   H(+) + NADPH + folate ⇌ dihydrofolate(2-) + NADP(+)  (intracellular)
   Genes: OCAR_5277

6. 7,8-dihydropteroate:L-glutamate ligase (ADP-forming) (MNXR32670_i), EC 6.3.2.12, 6.3.2.17
   H(+) + dihydrofolate(2-) + ADP + phosphate ⇌ ATP + L-glutamate + 7,8-dihydropteroate  (intracellular)
   Genes: OCAR_4480

7. 2-amino-4-hydroxy-6-hydroxymethyl-7,8-dihydropteridine-diphosphate:4-aminobenzoate 2-amino-4-hydroxydihydropteridine-6-methenyltransferase (MNXR55231_i), EC 2.5.1.15
   2-Amino-4-hydroxy-6-hydroxymethyl-7,8-dihydropteridine diphosphate + 4-aminobenzoate ⇌ diphosphate(3-) + 7,8-dihydropteroate  (intracellular)
   Genes: OCAR_6642 or MetaCyc_GJPZ_1423_MONOMER

8. 2-amino-4-hydroxy-6-hydroxymethyl-7,8-dihydropteridine:4-aminobenzoate 2-amino-4-hydroxydihydropteridine-6-methenyltransferase (MNXR1587_i), EC 2.5.1.15
   H2O + 7,8-dihydropteroate ⇌ 4-aminobenzoate + 2-amino-6-(hydroxymethyl)-7,8-dihydropteridin-4-ol  (intracellular)
   Genes: OCAR_6642

9. ATP:2-amino-4-hydroxy-6-hydroxymethyl-7,8-dihydropteridine 6'-pyrophosphotransferase (MNXR55638_i), EC 2.7.6.3
   H(+) + 2-Amino-4-hydroxy-6-hydroxymethyl-7,8-dihydropteridine diphosphate + AMP ⇌ ATP + 2-amino-6-(hydroxymethyl)-7,8-dihydropteridin-4-ol  (intracellular)
   Genes: OCAR_6644 or MetaCyc_GJPZ_1421_MONOMER

10. 2-amino-4-hydroxy-6-(D-erythro-1,2,3-trihydroxypropyl)-7,8-dihydropteridine glycolaldehyde-lyase (MNXR1567_i), EC 4.1.2.25
   7,8-dihydroneopterin ⇌ glycolaldehyde + 2-amino-6-(hydroxymethyl)-7,8-dihydropteridin-4-ol  (intracellular)
   Genes: OCAR_6643 or MetaCyc_GJPZ_1422_MONOMER

11. 4-amino-4-deoxychorismate pyruvate-lyase (MNXR467_i), EC 4.1.3.38
   H(+) + pyruvate + 4-aminobenzoate ⇌ 4-amino-4-deoxychorismate(1-)  (intracellular)
   Genes: MetaCyc_GJPZ_1678_MONOMER

12. chorismate:L-glutamine aminotransferase (MNXR30623_i), EC 2.6.1.85
   chorismate(2-) + L-glutamine zwitterion ⇌ 4-amino-4-deoxychorismate(1-) + L-glutamate  (intracellular)
   Genes: OCAR_5217 or MetaCyc_GJPZ_1194_MONOMER or MetaCyc_GJPZ_2751_MONOMER

13. Tetrahydrofolyl-[Glu](n):L-glutamate gamma-ligase (ADP-forming) (MNXR36005_i), EC 6.3.2.17
   Tetrahydrofolyl-[Glu](n) + ATP + L-glutamate ⇌ Tetrahydrofolyl-[Glu](n) + ADP + phosphate  (intracellular)
   Genes: OCAR_4480

14. Tetrahydrofolate:L-glutamate gamma-ligase (ADP-forming) (MNXR55940_i), EC 6.3.2.17
   ATP + (6S)-5,6,7,8-tetrahydrofolate + L-glutamate ⇌ a tetrahydrofolate-glutamate + ADP + phosphate  (intracellular)
   Genes: OCAR_4480

15. GTP 8,9-lyase (cyclic pyranopterin monophosphate-forming) (MNXR61132_i), EC 4.1.99.18
   H2O + GTP ⇌ diphosphate(3-) + cyclic pyranopterin monophosphate hydrate  (intracellular)
   Genes: OCAR_6306 or OCAR_6532

16. R09395 (MNXR61133_i)
   cyclic pyranopterin monophosphate hydrate + 2 a sulfur acceptor ⇌ Molybdopterin  (intracellular)
   Genes: OCAR_7210 or OCAR_7211

17. R04638 (MNXR1717_i), EC 3.6.1.-, 3.6.1.n4
   H2O + 7,8-dihydroneopterin 3'-triphosphate(4-) ⇌ H(+) + diphosphate(3-) + 7,8-dihydroneopterin 3'-phosphate(2-)  (intracellular)

18. R04621 (MNXR1716_i), EC 3.6.1.-
   phosphate + 7,8-dihydroneopterin ⇌ 7,8-dihydroneopterin 3'-phosphate(2-) + H2O  (intracellular)

19. 5,6,7,8-tetrahydrofolate:NADP+ oxidoreductase (MNXR14707_i), EC 1.5.1.3
   2 H(+) + 2 NADPH + folate ⇌ 2 NADP(+) + (6S)-5,6,7,8-tetrahydrofolate  (intracellular)
   Genes: OCAR_5277

20. 7-aminomethyl-7-carbaguanine:NADP+ oxidoreductase (MNXR8748_i), EC 1.7.1.13
   3 H(+) + 7-cyano-7-deazaguanine + 2 NADPH ⇌ 7-ammoniomethyl-7-deazaguanine + 2 NADP(+)  (intracellular)
   Genes: OCAR_6293 or MetaCyc_GJPZ_1741_MONOMER

21. GTP 8,9-hydrolase (MNXR59148_i), EC 3.5.4.16
   H(+) + H2O + GTP ⇌ Formamidopyrimidine nucleoside triphosphate  (intracellular)
   Genes: OCAR_4254 or OCAR_5624

22. formamidopyrimidine nucleoside triphosphate amidohydrolase (MNXR59764_i), EC 3.5.4.16
   H2O + Formamidopyrimidine nucleoside triphosphate ⇌ 2 H(+) + formate + triaminopyrimidine triphosphate  (intracellular)
   Genes: OCAR_4254 or OCAR_5624

23. 2,5-Diaminopyrimidine nucleoside triphosphate mutase (MNXR59765_i), EC 3.5.4.16
   H(+) + triaminopyrimidine triphosphate ⇌ 2,5-Diamino-6-(5'-triphosphoryl-3',4'-trihydroxy-2'-oxopentyl)- amino-4-oxopyrimidine  (intracellular)
   Genes: OCAR_4254 or OCAR_5624

24. 2-Amino-4-hydroxy-6-(erythro-1,2,3-trihydroxypropyl) dihydropteridine triphosphate hydrolase (MNXR59688_i), EC 3.5.4.16
   H(+) + H2O + 7,8-dihydroneopterin 3'-triphosphate(4-) ⇌ 2,5-Diamino-6-(5'-triphosphoryl-3',4'-trihydroxy-2'-oxopentyl)- amino-4-oxopyrimidine  (intracellular)
   Genes: OCAR_4254 or OCAR_5624

25. 7-carboxy-7-carbaguanine:ammonia ligase (ADP-forming) (MNXR19155_i), EC 6.3.4.20
   H(+) + H2O + 7-cyano-7-deazaguanine + ADP + phosphate ⇌ NH4(+) + ATP + 7-carboxy-7-deazaguanine  (intracellular)
   Genes: OCAR_6103 or MetaCyc_GJPZ_1925_MONOMER

26. 6-carboxy-5,6,7,8-tetrahydropterin ammonia-lyase (MNXR61298_i), EC 4.3.99.3
   H(+) + 6-carboxy-5,6,7,8-tetrahydropterin ⇌ NH4(+) + 7-carboxy-7-deazaguanine  (intracellular)

27. 2-amino-4-hydroxy-6-(erythro-1,2,3-trihydroxypropyl) dihydropteridine triphosphate lyase (MNXR4511_i), EC 4.2.3.12
   H(+) + triphosphate(4-) + 6-pyruvoyl-5,6,7,8-tetrahydropterin ⇌ H(+) + 7,8-dihydroneopterin 3'-triphosphate(4-)  (intracellular)
   Genes: OCAR_6999

28. 7,8-dihydroneopterin 3'-triphosphate acetaldehyde-lyase (6-carboxy-5,6,7,8-tetrahydropterin and triphosphate-forming) (MNXR19140_i), EC 4.1.2.50
   H(+) + H2O + 7,8-dihydroneopterin 3'-triphosphate(4-) ⇌ 2 H(+) + 6-carboxy-5,6,7,8-tetrahydropterin + triphosphate(4-) + acetaldehyde  (intracellular)
   Genes: OCAR_6999